One subsystem of SRR9274829.asm1 (Gibbons-Lab/2021_microbiome_course_data), a genome-scale metabolic model of an organism or community that the file does not name: 12 reactions and 9 genes.
The model file names no subsystems; reactions are grouped by the subsystem or pathway that their identifiers have in BiGG, VMH, KEGG or MetaCyc, so a group may be only a fragment of its pathway.

1. DGTP:pyruvate 2-O-phosphotransferase, cytosol, EC 2.7.1.40
   DGDP + H+ + Phosphoenolpyruvate → DGTP + Pyruvate  (cytosol)
   Genes: k141_27_93

2. ANTDR
   ATP + Reduced FMN → DATP + FMN C17H19N4O9P + H2O  (cytosol)
   Genes: k141_17_29

3. AP3S
   ADP + ATP + 4 H+ → P1,P3-Bis(5-adenosyl) triphosphate + Diphosphate  (cytosol)
   Genes: k141_33_73

4. TPHAP
   H2O + P1,P3-Bis(5-adenosyl) triphosphate → ADP + AMP + 5 H+  (cytosol)

5. ATAH_1
   Allantoate + H2O ⇌ (-)-Ureidoglycolate + Urea  (cytosol)

6. Deoxyguanosine kinase, EC 2.7.1.113, 2.7.1.145, 2.7.1.74
   ATP + Deoxyguanosine → ADP + DGMP + H+  (cytosol)
   Genes: k141_47_57

7. GDPDPKE
   ATP + GTP + 6 H+ → AMP + PppGpp  (cytosol)
   Genes: k141_40_41 or k141_40_7

8. GDTPR
   H2O + PppGpp → 8 H+ + Phosphate + Guanosine 3',5'-bis(diphosphate)  (cytosol)
   Genes: k141_27_62 or k141_40_7

9. PPGPPDPE
   H2O + PppGpp → GTP + 7 H+ + Diphosphate  (cytosol)
   Genes: k141_40_41

10. Ribosylpyrimidine nucleosidase, EC 3.2.2.1, 3.2.2.8
   Guanosine + H2O → Guanine + D-Ribose  (cytosol)
   Genes: k141_25_25 or k141_47_26

11. RNTR2_2
   Reduced FMN + GTP → DGTP + FMN C17H19N4O9P + H2O  (cytosol)
   Genes: k141_17_29

12. DATP:pyruvate O2-phosphotransferase Purine metabolism EC:2.7.1.40
   DADP + H+ + Phosphoenolpyruvate → DATP + Pyruvate  (cytosol)
   Genes: k141_27_93

Subsystem: Purine metabolism